One subsystem of 1395589.3 (emmamglass/PATHGENN), a genome-scale metabolic model of Leptospira interrogans serovar Linhai str. 56609: 15 reactions and 12 genes.
The model file names no subsystems; reactions are grouped by the subsystem or pathway that their identifiers have in BiGG, VMH, KEGG or MetaCyc, so a group may be only a fragment of its pathway.
The model names genes by KEGG entries, such as lil:LA_0333. These are probably homologs, not this organism's own genes.

1. 7-carboxy-7-carbaguanine:ammonia ligase (ADP-forming), EC 6.3.4.20
   2-amino-4-oxo-4,7-dihydro-3H-pyrrolo[2,3-d]pyrimidine-5-carboxylate + ATP + NH3 => 7-Cyano-7-deazaguanine + H2O + ADP + Phosphate + H+  (cytosol)
   Genes: lil:LA_0333

2. 2-amino-4-hydroxy-6-hydroxymethyldihydropteridine diphosphokinase, EC 2.7.6.3
   6-hydroxymethyl dihydropterin + ATP <=> 2-Amino-4-hydroxy-6-hydroxymethyl-7-8-dihydropteridinediphosphate + AMP + 2 H+  (cytosol)
   Genes: csy:CENSYa_2006 or lil:LA_3959

3. (2-amino-4-hydroxy-7,8-dihydropteridin-6-yl)methyl-diphosphate:4-aminobenzoate 2-amino-4-hydroxydihydropteridine-6-methenyltransferase, EC 2.5.1.15
   ABEE + 2-Amino-4-hydroxy-6-hydroxymethyl-7-8-dihydropteridinediphosphate => PPi + Dihydropteroate  (cytosol)
   Genes: lil:LA_0057

4. 7,8-dihydrofolate synthetase, EC 6.3.2.12, 6.3.2.17
   Dihydropteroate + ATP + L-Glutamate => ADP + Phosphate + H+ + Dihydrofolate  (cytosol)
   Genes: lis:LIL_13051

5. 2-Amino-4-hydroxy-6-hydroxymethyl-7,8-dihydropteridine:4-, EC 2.5.1.15
   ABEE + 6-hydroxymethyl dihydropterin <=> H2O + Dihydropteroate  (cytosol)
   Genes: lil:LA_0057

6. Molybdenum Cofactor Biosynthesis Protein 1, EC 4.1.99.18
   H2O + GTP => 8-amino-2,12,12-trihydroxy-4,4a,5a,6,9,10,11,11a,12,12a-decahydro-[1,3,2]dioxaphosphinino[4',5':5,6]pyrano[3,2-g]pteridine 2-oxide + PPi + H+  (cytosol)
   Genes: bsto:C0V70_17775

7. Gtp 8,9-Hydrolase, EC 3.5.4.16
   H2O + GTP => Formamidopyrimidine nucleoside triphosphate + H+  (cytosol)
   Genes: lil:LA_4255

8. Formamidopyrimidine Nucleoside Triphosphate Amidohydrolase, EC 3.5.4.16
   H2O + Formamidopyrimidine nucleoside triphosphate <=> 2,5-Diaminopyrimidine nucleoside triphosphate + Formate + H+  (cytosol)
   Genes: lil:LA_4255

9. 2,5-Diaminopyrimidine Nucleoside Triphosphate Mutase, EC 3.5.4.16
   2,5-Diaminopyrimidine nucleoside triphosphate <=> 2,5-Diamino-6-(5'-triphosphoryl-3',4'-trihydroxy-2'-oxopentyl)- amino-4-oxopyrimidine  (cytosol)
   Genes: lil:LA_4255

10. 2-Amino-4-Hydroxy-6-(Erythro-1,2,3-Trihydroxypropyl) Dihydropteridine Triphosphate Hydrolase, EC 3.5.4.16
   2,5-Diamino-6-(5'-triphosphoryl-3',4'-trihydroxy-2'-oxopentyl)- amino-4-oxopyrimidine => H2O + 7,8-Dihydroneopterin 3'-triphosphate  (cytosol)
   Genes: lil:LA_4255

11. 2-Amino-4-Hydroxy-6-(Erythro-1,2,3-Trihydroxypropyl) Dihydropteridine Triphosphate Lyase, EC 4.2.3.12
   7,8-Dihydroneopterin 3'-triphosphate <=> Triphosphate + 6-Pyruvoyltetrahydropterin  (cytosol)
   Genes: lil:LA_2749 or lil:LA_0332

12. 7,8-Dihydroneopterin 3'-Triphosphate Acetaldehyde-Lyase (6-Carboxy-5,6,7,8-Tetrahydropterin And Triphosphate-Forming), EC 4.1.2.50
   H2O + 7,8-Dihydroneopterin 3'-triphosphate <=> 2-amino-4-oxo-3,4,5,6,7,8-hexahydropteridine-6-carboxylate + Acetaldehyde + H+ + Triphosphate  (cytosol)
   Genes: lil:LA_2749 or lil:LA_0332

13. 2-Amino-4-Hydroxy-6-(Erythro-1,2,3-Trihydroxypropyl) Dihydropteridine Triphosphate Phosphohydrolase (Alkaline Optimum), EC 3.1.3.1
   3 H2O + 7,8-Dihydroneopterin 3'-triphosphate => Dihydroneopterin + 3 Phosphate + 2 H+  (cytosol)
   Genes: lis:LIL_13501 or llm:llmg_1854

14. Aminodeoxychorismate Synthase, EC 2.6.1.85
   L-Glutamine + Chorismate <=> ADC + L-Glutamate  (cytosol)
   Genes: lis:LIL_10101

15. Aminodeoxychorismate Lyase, EC 4.1.3.38
   ADC => Pyruvate + H+ + ABEE  (cytosol)
   Genes: lis:LIL_10101

Subsystem: Folate biosynthesis